# Microbial metabolism in diverse environments - Pandoraea pnomenusa (part 2 of 3)
KEGG pathway prb01120
Organism: Pandoraea pnomenusa (Prokaryotes > Bacteria > Betaproteobacteria > Pandoraea)
Derived from the reference map by orthology, which does not show that the pathway is active here.

Further reactions
- 5-Oxopentanoate <=> Glutarate. 5-Oxopentanoate + NAD+ + H2O <=> Glutarate + NADH + H+ (R02401, EC 1.2.1.20). Catalysed by succinate-semialdehyde dehydrogenase / glutarate-semialdehyde dehydrogenase: gabD (X636_01475), gabD (X636_03115), X636_14255, gabD (X636_15815).
- Glutarate + 2-Oxoglutarate <=> (S)-2-Hydroxyglutarate + Succinate. Glutarate + 2-Oxoglutarate + Oxygen <=> (S)-2-Hydroxyglutarate + Succinate + CO2 (R12216, EC 1.14.11.64). Catalysed by glutarate dioxygenase: X636_04355.
- (S)-2-Hydroxyglutarate <=> 2-Oxoglutarate. (S)-2-Hydroxyglutarate + Quinone <=> 2-Oxoglutarate + Hydroquinone (R12217, EC 1.1.5.13). Catalysed by (S)-2-hydroxyglutarate dehydrogenase: X636_04360.
- Glutarate <=> Glutaryl-CoA. Glutarate + Succinyl-CoA <=> Glutaryl-CoA + Succinate (R13035, EC 2.8.3.-). Catalysed by glutaryl-CoA transferase: X636_01750.
- Glutaryl-CoA <=> Crotonoyl-CoA. Glutaryl-CoA + Electron-transferring flavoprotein <=> Crotonoyl-CoA + Reduced electron-transferring flavoprotein + CO2 (R02488, EC 1.3.8.6). Catalysed by glutaryl-CoA dehydrogenase: X636_03405.
- D-Lysine <=> 6-Amino-2-oxohexanoate (R13034). Catalysed by D-lysine oxidase: X636_23270.
- Delta1-Piperideine-2-carboxylate <=> L-Pipecolate. L-Pipecolate + NADP+ <=> Delta1-Piperideine-2-carboxylate + NADPH + H+ (R02203, EC 1.5.1.1). Catalysed by 1-piperideine-2-carboxylate/1-pyrroline-2-carboxylate reductase [NAD(P)H]: X636_10455.
- L-2-Aminoadipate 6-semialdehyde <=> L-2-Aminoadipate (R13037). Catalysed by L-aminoadipate-semialdehyde dehydrogenase: X636_13610.
- p-Tolualdehyde <=> Toluate. p-Tolualdehyde + NADP+ + H2O <=> Toluate + NADPH + H+ (R05289, EC 1.2.1.28). Catalysed by benzaldehyde dehydrogenase (NAD): X636_11680.
- 2-Methylbenzaldehyde <=> o-Toluate. 2-Methylbenzaldehyde + NADP+ + H2O <=> o-Toluate + NADPH + H+ (R05663, EC 1.2.1.28). Catalysed by benzaldehyde dehydrogenase (NAD): X636_11680.
- 3-Methylbenzaldehyde <=> m-Methylbenzoate. 3-Methylbenzaldehyde + NADP+ + H2O <=> m-Methylbenzoate + NADPH + H+ (R05664, EC 1.2.1.28). Catalysed by benzaldehyde dehydrogenase (NAD): X636_11680.
- Acetyl phosphate <=> Acetyl-CoA. Acetyl-CoA + Orthophosphate <=> CoA + Acetyl phosphate (R00230, EC 2.3.1.8). Catalysed by phosphate acetyltransferase: X636_14100.
- Acetate <=> Acetyl-CoA. ATP + Acetate + CoA <=> AMP + Diphosphate + Acetyl-CoA (R00235, EC 6.2.1.1). Catalysed by acetyl-CoA synthetase: X636_00165, X636_00885, X636_15025, X636_17710.
- 10-Formyltetrahydrofolate <=> 5,10-Methenyltetrahydrofolate. 5,10-Methenyltetrahydrofolate + H2O <=> 10-Formyltetrahydrofolate + H+ (R01655, EC 3.5.4.9). Catalysed by methylenetetrahydrofolate dehydrogenase (NADP+) / methenyltetrahydrofolate cyclohydrolase: X636_20370.
- 5,10-Methenyltetrahydrofolate <=> 5,10-Methylenetetrahydrofolate. 5,10-Methylenetetrahydrofolate + NADP+ <=> 5,10-Methenyltetrahydrofolate + NADPH (R01220, EC 1.5.1.5). Catalysed by methylenetetrahydrofolate dehydrogenase (NADP+) / methenyltetrahydrofolate cyclohydrolase: X636_20370.
- 5,10-Methylenetetrahydrofolate <=> 5-Methyltetrahydrofolate. 5-Methyltetrahydrofolate + NAD+ <=> 5,10-Methylenetetrahydrofolate + NADH + H+ (R07168, EC 1.5.1.54). Catalysed by methylenetetrahydrofolate reductase (NADH): X636_11845.
- Naphthalene <=> cis-1,2-Dihydronaphthalene-1,2-diol. Naphthalene + Oxygen + NADH + H+ <=> cis-1,2-Dihydronaphthalene-1,2-diol + NAD+ (R02968, EC 1.14.12.12). Catalysed by naphthalene 1,2-dioxygenase ferredoxin component: X636_05140; naphthalene 1,2-dioxygenase ferredoxin reductase component: X636_05155.
- 2,5-Dihydroxypyridine <=> N-Formylmaleamic acid. 2,5-Dihydroxypyridine + Oxygen <=> N-Formylmaleamic acid (R09125, EC 1.13.11.9). Catalysed by 2,5-dihydroxypyridine 5,6-dioxygenase: X636_03370.
- Maleic acid <=> Fumarate (R01087, EC 5.2.1.1). Catalysed by maleate isomerase: X636_01870, X636_17550.
- (2R)-3-Sulfolactate <=> 3-Sulfopyruvate. (2R)-3-Sulfolactate + NAD+ <=> 3-Sulfopyruvate + NADH + H+ (R07136, EC 1.1.1.37). Catalysed by malate dehydrogenase: X636_19865.
- L-Aspartate <=> 4-Phospho-L-aspartate. ATP + L-Aspartate <=> ADP + 4-Phospho-L-aspartate (R00480, EC 2.7.2.4). Catalysed by aspartate kinase: X636_20075.
- 4-Phospho-L-aspartate <=> L-Aspartate 4-semialdehyde. L-Aspartate 4-semialdehyde + Orthophosphate + NADP+ <=> 4-Phospho-L-aspartate + NADPH + H+ (R02291, EC 1.2.1.11). Catalysed by aspartate-semialdehyde dehydrogenase: X636_19925.
- 3,4-Dihydroxyphenylacetate <=> 2-Hydroxy-5-carboxymethylmuconate semialdehyde. 3,4-Dihydroxyphenylacetate + Oxygen <=> 2-Hydroxy-5-carboxymethylmuconate semialdehyde (R03303, EC 1.13.11.15). Catalysed by 3,4-dihydroxyphenylacetate 2,3-dioxygenase: X636_09130.
- 2-Hydroxy-5-carboxymethylmuconate semialdehyde <=> 5-Carboxymethyl-2-hydroxymuconate. 2-Hydroxy-5-carboxymethylmuconate semialdehyde + NAD+ + H2O <=> 5-Carboxymethyl-2-hydroxymuconate + NADH + H+ (R04418, EC 1.2.1.60). Catalysed by 5-carboxymethyl-2-hydroxymuconic-semialdehyde dehydrogenase: X636_09135.
- 2,3-Dihydroxy-p-cumate <=> 2-Hydroxy-3-carboxy-6-oxo-7-methylocta-2,4-dienoate. 2,3-Dihydroxy-p-cumate + Oxygen <=> 2-Hydroxy-3-carboxy-6-oxo-7-methylocta-2,4-dienoate (R05248, EC 1.13.11.-). Catalysed by 2,3-dihydroxy-p-cumate/2,3-dihydroxybenzoate 3,4-dioxygenase: X636_13655.
- 2-Hydroxy-3-carboxy-6-oxo-7-methylocta-2,4-dienoate <=> 2-Hydroxy-6-oxo-7-methylocta-2,4-dienoate. 2-Hydroxy-3-carboxy-6-oxo-7-methylocta-2,4-dienoate <=> 2-Hydroxy-6-oxo-7-methylocta-2,4-dienoate + CO2 (R05377, EC 4.1.1.-). Catalysed by HCOMODA/2-hydroxy-3-carboxy-muconic semialdehyde decarboxylase: X636_13660.
- 2-Dehydro-3-deoxy-D-gluconate <=> 2-Dehydro-3-deoxy-6-phospho-D-gluconate. ATP + 2-Dehydro-3-deoxy-D-gluconate <=> ADP + 2-Dehydro-3-deoxy-6-phospho-D-gluconate (R01541, EC 2.7.1.45). Catalysed by 2-dehydro-3-deoxygluconokinase: X636_24630.
- 3-Oxopropanoate <=> Acetyl-CoA. 3-Oxopropanoate + CoA + NAD+ <=> Acetyl-CoA + CO2 + NADH + H+ (R00705, EC 1.2.1.18, 1.2.1.27). Catalysed by malonate-semialdehyde dehydrogenase (acetylating) / methylmalonate-semialdehyde dehydrogenase: X636_06450, X636_10375, X636_11985.
- 3-Oxopropanoate <=> Acetyl-CoA. 3-Oxopropanoate + CoA + NADP+ <=> Acetyl-CoA + CO2 + NADPH + H+ (R00706, EC 1.2.1.18). Catalysed by malonate-semialdehyde dehydrogenase (acetylating) / methylmalonate-semialdehyde dehydrogenase: X636_06450, X636_10375, X636_11985.
- (S)-Malate <=> Pyruvate + CO2. (S)-Malate + NADP+ <=> Pyruvate + CO2 + NADPH + H+ (R00216, EC 1.1.1.40). Catalysed by malate dehydrogenase (oxaloacetate-decarboxylating)(NADP+): X636_04915, X636_07195, X636_09370.
- 2-Oxo-2,3-dihydrofuran-5-acetate <=> 3-Oxoadipate. 2-Oxo-2,3-dihydrofuran-5-acetate + H2O <=> 3-Oxoadipate (R02991, EC 3.1.1.24). Catalysed by 3-oxoadipate enol-lactonase: X636_12650, X636_15560.
- 4,5-Dihydroxyphthalate <=> 3,4-Dihydroxybenzoate. 4,5-Dihydroxyphthalate <=> 3,4-Dihydroxybenzoate + CO2 (R01635, EC 4.1.1.55). Catalysed by 4,5-dihydroxyphthalate decarboxylase: X636_17285.
- Nitrate <=> Nitrite. Nitrate + Hydroquinone <=> Nitrite + Quinone + H2O (R09497, EC 1.7.5.1). Catalysed by nitrate reductase / nitrite oxidoreductase, alpha subunit: X636_23310; nitrate reductase / nitrite oxidoreductase, beta subunit: X636_23305; nitrate reductase gamma subunit: X636_23295.
- Thiosulfate <=> Sulfate. Thiosulfate + 5 H2O + 8 Ferricytochrome c <=> 2 Sulfate + 8 Ferrocytochrome c + 10 H+ (R10151). Catalysed by L-cysteine S-thiosulfotransferase: X636_09670; L-cysteine S-thiosulfotransferase: X636_09665; S-sulfosulfanyl-L-cysteine sulfohydrolase: X636_09655; sulfane dehydrogenase subunit SoxC: X636_09695; sulfur-oxidizing protein SoxY: X636_09680; sulfur-oxidizing protein SoxZ: X636_09675; S-disulfanyl-L-cysteine oxidoreductase SoxD: X636_09690.
- Hydrogen sulfide <=> Sulfur. Hydrogen sulfide + 2 Ferricytochrome c <=> Sulfur + 2 Ferrocytochrome c + 2 H+ (R09499, EC 1.8.2.3). Catalysed by sulfide dehydrogenase [flavocytochrome c] flavoprotein chain: X636_09710; cytochrome subunit of sulfide dehydrogenase: X636_09715.
- Acetaldehyde <=> Acetate. Acetaldehyde + NAD+ + H2O <=> Acetate + NADH + H+ (R00710, EC 1.2.1.3). Catalysed by aldehyde dehydrogenase (NAD+): X636_02725, X636_16980, X636_22085.
- Acetaldehyde <=> Acetate. Acetaldehyde + NADP+ + H2O <=> Acetate + NADPH + H+ (R00711, EC 1.2.1.-). Catalysed by aldehyde dehydrogenase: X636_04260, X636_08365.
- Glycolate <=> Glyoxylate. Glycolate + NADP+ <=> Glyoxylate + NADPH + H+ (R00465, EC 1.1.1.79). Catalysed by glyoxylate/hydroxypyruvate/2-ketogluconate reductase: X636_06125, X636_14685; glyoxylate/hydroxypyruvate reductase: X636_01505, X636_12445.
- Glycolate <=> Glyoxylate. Glycolate + Oxygen <=> Glyoxylate + Hydrogen peroxide (R00475, EC 1.1.3.15). Catalysed by glycolate dehydrogenase FAD-linked subunit: X636_05560, X636_06175; glycolate dehydrogenase FAD-binding subunit: X636_05570, X636_06180; glycolate dehydrogenase iron-sulfur subunit: X636_06185.
- Glycolate <=> Glyoxylate. Glycolate + Acceptor <=> Glyoxylate + Reduced acceptor (R00476, EC 1.1.99.14). Catalysed by glycolate dehydrogenase FAD-linked subunit: X636_05560, X636_06175; glycolate dehydrogenase FAD-binding subunit: X636_05570, X636_06180; glycolate dehydrogenase iron-sulfur subunit: X636_06185.
- Succinate + 2-Hydroxy-2,4-pentadienoate <=> 2-Hydroxy-6-oxonona-2,4-diene-1,9-dioate. 2-Hydroxy-2,4-pentadienoate + Succinate <=> 2-Hydroxy-6-oxonona-2,4-diene-1,9-dioate + H2O (R02603, EC 3.7.1.14). Catalysed by 2-hydroxy-6-oxonona-2,4-dienedioate hydrolase: X636_15095.
- Succinate <=> Succinyl-CoA. Succinyl-CoA + Acetate <=> Acetyl-CoA + Succinate (R10343, EC 2.8.3.18). Catalysed by succinyl-CoA:acetate CoA-transferase: X636_01390.
- Fumarate + Acetoacetate <=> 4-Fumarylacetoacetate. Acetoacetate + Fumarate <=> 4-Fumarylacetoacetate + H2O (R01364, EC 3.7.1.2). Catalysed by fumarylacetoacetase: X636_23935; fumarylacetoacetate (FAA) hydrolase: X636_12665.
- (S)-Malate <=> Glyoxylate. (S)-Malate + CoA <=> Acetyl-CoA + H2O + Glyoxylate (R00472, EC 2.3.3.9). Catalysed by malate synthase: X636_10920, X636_21670.
- Pyruvate <=> Phosphoenolpyruvate. ATP + Pyruvate <=> ADP + Phosphoenolpyruvate (R00200, EC 2.7.1.40). Catalysed by pyruvate kinase: X636_03620.
- Phosphoenolpyruvate <=> 3-Phosphonopyruvate (R00661, EC 5.4.2.9). Catalysed by phosphoenolpyruvate phosphomutase: X636_17455.
- 3-Phosphonopyruvate <=> Phosphonoacetaldehyde. 3-Phosphonopyruvate <=> Phosphonoacetaldehyde + CO2 (R04053, EC 4.1.1.82). Catalysed by phosphonopyruvate decarboxylase: X636_17450.
- Phosphonoacetaldehyde <=> Phosphonoacetate. Phosphonoacetaldehyde + NAD+ + H2O <=> Phosphonoacetate + NADH + H+ (R04251, EC 1.2.1.-). Catalysed by phosphonoacetaldehyde dehydrogenase: X636_13455.
- Phosphonoacetate <=> Acetate. Phosphonoacetate + H2O <=> Acetate + Orthophosphate (R00318, EC 3.11.1.2). Catalysed by phosphonoacetate hydrolase: X636_13450.
- Pyruvate <=> Acetyl-CoA. Pyruvate + CoA + NAD+ <=> Acetyl-CoA + CO2 + NADH + H+ (R00209, EC 1.2.1.104). Catalysed by pyruvate dehydrogenase E1 component: X636_06495, X636_20385; dihydrolipoyl dehydrogenase: X636_00095, X636_20400; pyruvate dehydrogenase E2 component (dihydrolipoyllysine-residue acetyltransferase): X636_20390.
- Pyruvate + Succinate semialdehyde <=> 2,4-Dihydroxyhept-2-enedioate. Succinate semialdehyde + Pyruvate <=> 2,4-Dihydroxyhept-2-enedioate (R01647, EC 4.1.2.52). Catalysed by 4-hydroxy-2-oxoheptanedioate aldolase: X636_09140.
- Succinate semialdehyde <=> Succinate. Succinate semialdehyde + NAD+ + H2O <=> Succinate + NADH + H+ (R00713, EC 1.2.1.16). Catalysed by succinate-semialdehyde dehydrogenase / glutarate-semialdehyde dehydrogenase: gabD, X636_14255.
- Succinate semialdehyde <=> Succinate. Succinate semialdehyde + NADP+ + H2O <=> Succinate + NADPH + H+ (R00714, EC 1.2.1.16, 1.2.1.79). Catalysed by succinate-semialdehyde dehydrogenase / glutarate-semialdehyde dehydrogenase: gabD, X636_14255.
- (S)-3-Hydroxybutanoyl-CoA <=> Acetoacetyl-CoA. (S)-3-Hydroxybutanoyl-CoA + NADP+ <=> Acetoacetyl-CoA + NADPH + H+ (R01976, EC 1.1.1.157). Catalysed by 3-hydroxybutyryl-CoA dehydrogenase: X636_12390, X636_19780.
- 2-Hydroxymuconate semialdehyde <=> 3-Carboxy-2-hydroxymuconate semialdehyde. 2-Hydroxymuconate semialdehyde + CO2 <=> 3-Carboxy-2-hydroxymuconate semialdehyde (R02763, EC 4.1.1.-). Catalysed by HCOMODA/2-hydroxy-3-carboxy-muconic semialdehyde decarboxylase: X636_13660.
- Oxaloacetate <=> Phosphoenolpyruvate. GTP + Oxaloacetate <=> GDP + Phosphoenolpyruvate + CO2 (R00431, EC 4.1.1.32). Catalysed by phosphoenolpyruvate carboxykinase (GTP): X636_11185.
- Oxaloacetate <=> Phosphoenolpyruvate. ITP + Oxaloacetate <=> IDP + Phosphoenolpyruvate + CO2 (R00726, EC 4.1.1.32). Catalysed by phosphoenolpyruvate carboxykinase (GTP): X636_11185.
- Adipyl-CoA <=> 5-Carboxy-2-pentenoyl-CoA. Adipyl-CoA + FAD <=> 5-Carboxy-2-pentenoyl-CoA + FADH2 (R06943, EC 1.3.99.-). Catalysed by acyl-CoA dehydrogenase: X636_04085.
- L-Glutamate <=> L-Glutamine. 2 L-Glutamate + NADP+ <=> L-Glutamine + 2-Oxoglutarate + NADPH + H+ (R00114, EC 1.4.1.13). Catalysed by glutamate synthase (NADPH) large chain: X636_08775; glutamate synthase (NADPH) small chain: gltD.
- L-Glutamate <=> 2-Oxoglutarate. L-Glutamate + NAD+ + H2O <=> 2-Oxoglutarate + Ammonia + NADH + H+ (R00243, EC 1.4.1.3). Catalysed by glutamate dehydrogenase (NAD(P)+): X636_14550.
- 2-Oxoglutarate <=> Succinyl-CoA. 2-Oxoglutarate + CoA + NAD+ <=> Succinyl-CoA + CO2 + NADH + H+ (R08549, EC 1.2.1.105). Catalysed by 2-oxoglutarate dehydrogenase E1 component: X636_00105; dihydrolipoyl dehydrogenase: X636_00095, X636_20400; 2-oxoglutarate dehydrogenase E2 component (dihydrolipoamide succinyltransferase): X636_00100.
- L-Glutamate <=> L-Glutamyl-tRNA(Glu). tRNA(Glu) + L-Glutamate + ATP <=> L-Glutamyl-tRNA(Glu) + Diphosphate + AMP (R05578, EC 6.1.1.17). Catalysed by glutamyl-tRNA synthetase: X636_20015.
- L-Glutamyl-tRNA(Glu) <=> (S)-4-Amino-5-oxopentanoate. L-Glutamyl-tRNA(Glu) + NADPH + H+ <=> (S)-4-Amino-5-oxopentanoate + tRNA(Glu) + NADP+ (R04109, EC 1.2.1.70). Catalysed by glutamyl-tRNA reductase: X636_08160.
- (S)-4-Amino-5-oxopentanoate <=> 5-Aminolevulinate. 5-Aminolevulinate <=> (S)-4-Amino-5-oxopentanoate (R02272, EC 5.4.3.8). Catalysed by glutamate-1-semialdehyde 2,1-aminomutase: X636_15925.
- 5-Aminolevulinate <=> Porphobilinogen. 2 5-Aminolevulinate <=> Porphobilinogen + 2 H2O (R00036, EC 4.2.1.24). Catalysed by porphobilinogen synthase: X636_08880.
- Porphobilinogen <=> Hydroxymethylbilane. 4 Porphobilinogen + H2O <=> Hydroxymethylbilane + 4 Ammonia (R00084, EC 2.5.1.61). Catalysed by hydroxymethylbilane synthase: X636_16945.
- Uroporphyrinogen III <=> Precorrin 2. 2 S-Adenosyl-L-methionine + Uroporphyrinogen III <=> 2 S-Adenosyl-L-homocysteine + Precorrin 2 (R03194, EC 2.1.1.107). Catalysed by uroporphyrin-III C-methyltransferase: X636_04065, X636_16515.
- Isocitrate <=> Glyoxylate. Isocitrate <=> Succinate + Glyoxylate (R00479, EC 4.1.3.1). Catalysed by isocitrate/methylisocitrate lyase: X636_21650.
- 3-Phospho-D-glycerate <=> 3-Phosphonooxypyruvate. 3-Phospho-D-glycerate + NAD+ <=> 3-Phosphonooxypyruvate + NADH + H+ (R01513, EC 1.1.1.95). Catalysed by D-3-phosphoglycerate dehydrogenase / 2-oxoglutarate reductase: X636_11180.
- Glycerone phosphate <=> Methylglyoxal. Glycerone phosphate <=> Methylglyoxal + Orthophosphate (R01016, EC 4.2.3.3). Catalysed by methylglyoxal synthase: X636_04590.
- D-Ribose 5-phosphate <=> 5-Phospho-alpha-D-ribose 1-diphosphate. ATP + D-Ribose 5-phosphate <=> AMP + 5-Phospho-alpha-D-ribose 1-diphosphate (R01049, EC 2.7.6.1). Catalysed by ribose-phosphate pyrophosphokinase: X636_13205, X636_22995.
- D-Lysine <=> 6-Amino-2-oxohexanoate. D-Lysine + 2-Oxo acid <=> 6-Amino-2-oxohexanoate + D-Amino acid (R02851, EC 2.6.1.21). Catalysed by D-alanine transaminase: X636_12785.
- Delta1-Piperideine-2-carboxylate <=> L-Pipecolate. L-Pipecolate + NAD+ <=> Delta1-Piperideine-2-carboxylate + NADH + H+ (R02201, EC 1.5.1.1). Catalysed by 1-piperideine-2-carboxylate/1-pyrroline-2-carboxylate reductase [NAD(P)H]: X636_10455.
- L-Serine <=> O-Acetyl-L-serine. L-Serine + Acetyl-CoA <=> O-Acetyl-L-serine + CoA (R00586, EC 2.3.1.30). Catalysed by serine O-acetyltransferase: X636_20030, X636_23335.
- L-Serine <=> 5,10-Methylenetetrahydromethanopterin. L-Serine + 5,6,7,8-Tetrahydromethanopterin <=> 5,10-Methylenetetrahydromethanopterin + Glycine + H2O (R09099, EC 2.1.2.1). Catalysed by glycine hydroxymethyltransferase: glyA.
- 2-Phospho-D-glycerate <=> 3-Phospho-D-glycerate (R01518, EC 5.4.2.11). Catalysed by 2,3-bisphosphoglycerate-dependent phosphoglycerate mutase: gpmA (X636_12945); 2,3-bisphosphoglycerate-dependent phosphoglycerate mutase: X636_14655.
- alpha-D-Glucose 6-phosphate <=> beta-D-Fructose 6-phosphate (R02740, EC 5.3.1.9). Catalysed by glucose-6-phosphate isomerase: X636_24240.
- Homogentisate <=> 4-Maleylacetoacetate. Homogentisate + Oxygen <=> 4-Maleylacetoacetate (R02519, EC 1.13.11.5). Catalysed by homogentisate 1,2-dioxygenase: X636_23940.
- 4-Maleylacetoacetate <=> 4-Fumarylacetoacetate (R03181, EC 5.2.1.2). Catalysed by maleylacetoacetate isomerase: X636_13140, X636_13715.
- Benzene-1,2,4-triol <=> 2-Maleylacetate. Benzene-1,2,4-triol + Oxygen <=> 2-Maleylacetate (R03891, EC 1.13.11.37). Catalysed by hydroxyquinol 1,2-dioxygenase: X636_17110.
- Benzene-1,2,4-triol <=> 3-Hydroxy-cis,cis-muconate. Benzene-1,2,4-triol + Oxygen <=> 3-Hydroxy-cis,cis-muconate (R04061, EC 1.13.11.37). Catalysed by hydroxyquinol 1,2-dioxygenase: X636_17110.
- 2,5-Dihydroxybenzoate <=> Maleylpyruvate. 2,5-Dihydroxybenzoate + Oxygen <=> Maleylpyruvate (R02656, EC 1.13.11.4). Catalysed by gentisate 1,2-dioxygenase: X636_01945, X636_13725.
- 3-Fumarylpyruvate <=> Fumarate + Pyruvate. 3-Fumarylpyruvate + H2O <=> Fumarate + Pyruvate (R01085, EC 3.7.1.20). Catalysed by fumarylpyruvate hydrolase: X636_01225, X636_13720.
- 4-Hydroxybenzoate <=> Phenol. 4-Hydroxybenzoate <=> Phenol + CO2 (R01238, EC 4.1.1.61). Catalysed by flavin prenyltransferase: X636_08180.
- 3,4-Dihydroxybenzoate <=> 3-Carboxy-cis,cis-muconate. 3,4-Dihydroxybenzoate + Oxygen <=> 3-Carboxy-cis,cis-muconate (R01631, EC 1.13.11.3). Catalysed by protocatechuate 3,4-dioxygenase, alpha subunit: X636_15545; protocatechuate 3,4-dioxygenase, beta subunit: X636_15540.
- Formate <=> CO2. Formate + NAD+ <=> H+ + CO2 + NADH (R00519, EC 1.17.1.9). Catalysed by formate dehydrogenase: X636_13910; formate dehydrogenase major subunit: X636_17880, X636_18055, X636_18060, X636_22195; formate dehydrogenase iron-sulfur subunit: X636_17885, X636_18065, X636_22190; formate dehydrogenase subunit delta: X636_17875, X636_22205; formate dehydrogenase subunit gamma: X636_17890, X636_18070, X636_22185.
- 4-Hydroxybenzoate <=> 3,4-Dihydroxybenzoate. 4-Hydroxybenzoate + Oxygen + NADPH + H+ <=> 3,4-Dihydroxybenzoate + NADP+ + H2O (R01298, EC 1.14.13.2). Catalysed by p-hydroxybenzoate 3-monooxygenase: X636_15570.
- Benzoyl-CoA <=> 2,3-Epoxy-2,3-dihydrobenzoyl-CoA. Benzoyl-CoA + NADPH + H+ + Oxygen <=> 2,3-Epoxy-2,3-dihydrobenzoyl-CoA + NADP+ + H2O (R09555, EC 1.14.13.208). Catalysed by benzoyl-CoA 2,3-epoxidase subunit A: X636_02785; benzoyl-CoA 2,3-epoxidase subunit B: X636_02790.
- 4-Hydroxybenzoate <=> 4-Hydroxybenzoyl-CoA. 4-Hydroxybenzoyl-CoA + H2O <=> 4-Hydroxybenzoate + CoA (R01301, EC 3.1.2.23). Catalysed by 4-hydroxybenzoyl-CoA thioesterase: X636_02165.
- Benzoate <=> Benzoyl-CoA. ATP + Benzoate + CoA <=> AMP + Diphosphate + Benzoyl-CoA (R01422, EC 6.2.1.25). Catalysed by benzoate-CoA ligase: X636_02815.
- 2,3-Dihydroxybenzoate <=> 3-Carboxy-2-hydroxymuconate semialdehyde. 2,3-Dihydroxybenzoate + Oxygen <=> 3-Carboxy-2-hydroxymuconate semialdehyde (R01507, EC 1.13.11.14). Catalysed by 2,3-dihydroxy-p-cumate/2,3-dihydroxybenzoate 3,4-dioxygenase: X636_13655.
- 3-Hydroxybenzoate <=> 2,5-Dihydroxybenzoate. 3-Hydroxybenzoate + Oxygen + NADH + H+ <=> 2,5-Dihydroxybenzoate + NAD+ + H2O (R02589, EC 1.14.13.24). Catalysed by 3-hydroxybenzoate 6-monooxygenase: X636_13710.
- 2,3-Dihydroxytoluene <=> 2-Hydroxy-6-keto-2,4-heptadienoate. 2,3-Dihydroxytoluene + Oxygen <=> 2-Hydroxy-6-keto-2,4-heptadienoate (R04089, EC 1.13.11.2). Catalysed by catechol 2,3-dioxygenase: X636_07555.
- S-(Hydroxymethyl)glutathione <=> S-Formylglutathione. S-(Hydroxymethyl)glutathione + NAD+ <=> S-Formylglutathione + NADH + H+ (R06983, EC 1.1.1.284). Catalysed by S-(hydroxymethyl)glutathione dehydrogenase / alcohol dehydrogenase: X636_06375.
- S-Formylglutathione <=> Formate. S-Formylglutathione + H2O <=> Formate + Glutathione (R00527, EC 3.1.2.12). Catalysed by S-formylglutathione hydrolase: X636_21030.
- Toluene <=> o-Cresol. Toluene + Oxygen + NADH + H+ <=> o-Cresol + NAD+ + H2O (R03560, EC 1.14.13.243). Catalysed by phenol/toluene 2-monooxygenase (NADH) P3/A3: X636_07535; phenol/toluene 2-monooxygenase (NADH) P1/A1: X636_07525; phenol/toluene 2-monooxygenase (NADH) P2/A2: X636_07530; phenol/toluene 2-monooxygenase (NADH) P4/A4: X636_07540; phenol/toluene 2-monooxygenase (NADH) P5/A5: X636_07545; phenol/toluene 2-monooxygenase (NADH) P0/A0: X636_07520.
- o-Cresol <=> 2,3-Dihydroxytoluene. o-Cresol + Oxygen + NADH + H+ <=> 2,3-Dihydroxytoluene + NAD+ + H2O (R03608, EC 1.14.13.243). Catalysed by phenol/toluene 2-monooxygenase (NADH) P3/A3: X636_07535; phenol/toluene 2-monooxygenase (NADH) P1/A1: X636_07525; phenol/toluene 2-monooxygenase (NADH) P2/A2: X636_07530; phenol/toluene 2-monooxygenase (NADH) P4/A4: X636_07540; phenol/toluene 2-monooxygenase (NADH) P5/A5: X636_07545; phenol/toluene 2-monooxygenase (NADH) P0/A0: X636_07520.
- Toluene <=> 3-Cresol. Toluene + Oxygen + NADPH + H+ <=> 3-Cresol + NADP+ + H2O (R03562, EC 1.14.13.-). Catalysed by toluene monooxygenase system protein A: X636_07595; toluene monooxygenase system protein B: X636_07600; toluene monooxygenase system ferredoxin subunit: X636_07605; toluene monooxygenase system protein D: X636_07610; toluene monooxygenase system protein E: X636_07615; toluene monooxygenase electron transfer component: X636_04295, X636_07620.
- 3-Hydroxybenzaldehyde <=> 3-Hydroxybenzoate. 3-Hydroxybenzaldehyde + NAD+ + H2O <=> 3-Hydroxybenzoate + NADH + H+ (R07667, EC 1.2.1.28). Catalysed by benzaldehyde dehydrogenase (NAD): X636_11680.
- Toluene <=> 4-Cresol. Toluene + NADH + H+ + Oxygen <=> 4-Cresol + NAD+ + H2O (R05666, EC 1.14.13.236). Catalysed by toluene monooxygenase system protein A: X636_07595; toluene monooxygenase system protein B: X636_07600; toluene monooxygenase system ferredoxin subunit: X636_07605; toluene monooxygenase system protein D: X636_07610; toluene monooxygenase system protein E: X636_07615; toluene monooxygenase electron transfer component: X636_04295, X636_07620.
- 4-Hydroxybenzaldehyde <=> 4-Hydroxybenzoate. 4-Hydroxybenzaldehyde + NAD+ + H2O <=> 4-Hydroxybenzoate + NADH + H+ (R01293, EC 1.2.1.28). Catalysed by benzaldehyde dehydrogenase (NAD): X636_11680.
- D-Gluconic acid <=> 6-Phospho-D-gluconate. ATP + D-Gluconic acid <=> ADP + 6-Phospho-D-gluconate (R01737, EC 2.7.1.12). Catalysed by gluconokinase: X636_14710.
- D-Gluconic acid <=> 2-Keto-D-gluconic acid. D-Gluconic acid + NADP+ <=> 2-Keto-D-gluconic acid + NADPH + H+ (R01739, EC 1.1.1.215). Catalysed by glyoxylate/hydroxypyruvate/2-ketogluconate reductase: X636_06125, X636_14685.
- D-Gluconic acid <=> 2-Keto-D-gluconic acid. D-Gluconic acid + FAD <=> 2-Keto-D-gluconic acid + FADH2 (R01741, EC 1.1.99.3). Catalysed by gluconate 2-dehydrogenase alpha chain: X636_18490; gluconate 2-dehydrogenase gamma chain: X636_18485; gluconate 2-dehydrogenase (acceptor) , cytochrome c subunit: X636_18495.
- L-Aspartate 4-semialdehyde <=> (2S,4S)-4-Hydroxy-2,3,4,5-tetrahydrodipicolinate. L-Aspartate 4-semialdehyde + Pyruvate <=> (2S,4S)-4-Hydroxy-2,3,4,5-tetrahydrodipicolinate + H2O (R10147, EC 4.3.3.7). Catalysed by 4-hydroxy-tetrahydrodipicolinate synthase: X636_15955, X636_17005, X636_19580, X636_23510, X636_23730.
- (2S,3S)-2-Acetamido-3-hydroxy-4-aminobutyrate <=> 4-Amino-L-allothreonine. (2S,3S)-2-Acetamido-3-hydroxy-4-aminobutyrate + H2O <=> 4-Amino-L-allothreonine + Acetate (R13639, EC 3.5.1.125). Catalysed by N2-acetyl-L-2,4-diaminobutanoate deacetylase: X636_01500.
- 2-Oxohept-3-enedioate <=> 2,4-Dihydroxyhept-2-enedioate. 2-Oxohept-3-enedioate + H2O <=> 2,4-Dihydroxyhept-2-enedioate (R04132, EC 4.2.1.-). Catalysed by 2-oxo-hept-3-ene-1,7-dioate hydratase: X636_09145.
- 3-Hydroxypimeloyl-CoA <=> 3-Oxopimeloyl-CoA. 3-Hydroxypimeloyl-CoA + NAD+ <=> 3-Oxopimeloyl-CoA + NADH + H+ (R05305, EC 1.1.1.35). Catalysed by 3-hydroxyacyl-CoA dehydrogenase: X636_14520, X636_24165.
- 3-Oxopimeloyl-CoA <=> Glutaryl-CoA. 3-Oxopimeloyl-CoA + CoA <=> Glutaryl-CoA + Acetyl-CoA (R05586, EC 2.3.1.16). Catalysed by acetyl-CoA acyltransferase: X636_08420, X636_14525.
- Xanthine <=> Urate. Xanthine + NAD+ + H2O <=> Urate + NADH + H+ (R02103, EC 1.17.1.4). Catalysed by xanthine dehydrogenase small subunit: X636_02480; xanthine dehydrogenase large subunit: X636_02485.
- 5-Hydroxyisourate <=> 5-Hydroxy-2-oxo-4-ureido-2,5-dihydro-1H-imidazole-5-carboxylate. 5-Hydroxyisourate + H2O <=> 5-Hydroxy-2-oxo-4-ureido-2,5-dihydro-1H-imidazole-5-carboxylate (R06601, EC 3.5.2.17). Catalysed by 5-hydroxyisourate hydrolase: X636_22040.
- (S)-Allantoin <=> Allantoate. (S)-Allantoin + H2O <=> Allantoate (R02425, EC 3.5.2.5). Catalysed by allantoinase: X636_21985.
- Allantoate <=> (S)-Ureidoglycolate + Urea. Allantoate + H2O <=> (S)-Ureidoglycolate + Urea (R02422, EC 3.5.3.4). Catalysed by allantoicase: X636_02145, X636_21995.
- Urea <=> HCO3- + Ammonia. Urea + 2 H2O <=> HCO3- + 2 Ammonia (R13420, EC 3.5.1.5). Catalysed by urease subunit alpha: X636_11895; urease subunit beta: X636_11900; urease subunit gamma: X636_11910.
- Ammonia <=> L-Glutamine. ATP + L-Glutamate + Ammonia <=> ADP + Orthophosphate + L-Glutamine (R00253, EC 6.3.1.2). Catalysed by glutamine synthetase: X636_21110.
- (S)-Ureidoglycine <=> (S)-Ureidoglycolate. (S)-Ureidoglycine + H2O <=> (S)-Ureidoglycolate + Ammonia (R05554, EC 3.5.3.26). Catalysed by (S)-ureidoglycine aminohydrolase: X636_23585.
- (S)-Allantoin <=> (R)(-)-Allantoin (R03925, EC 5.1.99.3). Catalysed by allantoin racemase: X636_17560.
- Urate <=> 5-Hydroxyisourate. Urate + NADH + H+ + Oxygen <=> 5-Hydroxyisourate + NAD+ + H2O (R09514, EC 1.14.13.113). Catalysed by FAD-dependent urate hydroxylase: X636_03890.
- Acrylic acid <=> Acrylamide. Acrylic acid + Ammonia <=> Acrylamide + H2O (R05551, EC 3.5.1.4). Catalysed by amidase: X636_03200, X636_23265.
- Sulfite <=> Sulfate. Sulfite + H2O + 2 Ferricytochrome c <=> Sulfate + 2 Ferrocytochrome c + 2 H+ (R00528, EC 1.8.2.1). Catalysed by sulfite dehydrogenase (cytochrome) subunit B: X636_09825; sulfite dehydrogenase (cytochrome) subunit A: X636_09820.
- O-Succinyl-L-homoserine + Hydrogen sulfide <=> L-Homocysteine + Succinate (R01288, EC 2.5.1.-). Catalysed by O-succinylhomoserine sulfhydrylase: X636_19985.
- Hydrogen sulfide <=> Polysulfide. n Hydrogen sulfide + n Quinone <=> Polysulfide + n Hydroquinone (R10152, EC 1.8.5.4). Catalysed by sulfide:quinone oxidoreductase: X636_22110.
- 3-Oxoadipate <=> 2-Maleylacetate. 3-Oxoadipate + NAD+ <=> 2-Maleylacetate + NADH + H+ (R02988, EC 1.3.1.32). Catalysed by maleylacetate reductase: X636_17105.
- 3-Oxoadipate <=> 2-Maleylacetate. 3-Oxoadipate + NADP+ <=> 2-Maleylacetate + NADPH + H+ (R02989, EC 1.3.1.32). Catalysed by maleylacetate reductase: X636_17105.
- 3-Oxoadipate <=> 3-Oxoadipyl-CoA. Succinyl-CoA + 3-Oxoadipate <=> Succinate + 3-Oxoadipyl-CoA (R02990, EC 2.8.3.6). Catalysed by 3-oxoadipate CoA-transferase, alpha subunit: X636_13960; 3-oxoadipate CoA-transferase, beta subunit: X636_13955.
- Anthranilate <=> Anthraniloyl-CoA. ATP + Anthranilate + CoA <=> AMP + Diphosphate + Anthraniloyl-CoA (R00982, EC 6.2.1.32). Catalysed by 2-aminobenzoate-CoA ligase: X636_02170.
- Anthraniloyl-CoA <=> 2-Amino-5-oxocyclohex-1-enecarbonyl-CoA. Anthraniloyl-CoA + Oxygen + 2 NADH + 2 H+ <=> 2-Amino-5-oxocyclohex-1-enecarbonyl-CoA + H2O + 2 NAD+ (R03998, EC 1.14.13.40). Catalysed by anthraniloyl-CoA monooxygenase: X636_02190.
- Anthraniloyl-CoA <=> 2-Amino-5-oxocyclohex-1-enecarbonyl-CoA. Anthraniloyl-CoA + Oxygen + 2 NADPH + 2 H+ <=> 2-Amino-5-oxocyclohex-1-enecarbonyl-CoA + H2O + 2 NADP+ (R03999, EC 1.14.13.40). Catalysed by anthraniloyl-CoA monooxygenase: X636_02190.
- Thiosulfate <=> Sulfite. Thiosulfate + Cyanide ion <=> Sulfite + Thiocyanate (R01931, EC 2.8.1.1). Catalysed by thiosulfate/3-mercaptopyruvate sulfurtransferase: X636_01645, X636_22680.
- Parapyruvate <=> Pyruvate. Parapyruvate <=> 2 Pyruvate (R00008, EC 4.1.3.17). Catalysed by 4-hydroxy-4-methyl-2-oxoglutarate aldolase: X636_11750.
